Reactions with no subsystem in an organism or community that the file does not name
Subsystem of reannotated_base_v3 (JBEI/OMG), a genome-scale metabolic model of an organism or community that the file does not name. It holds 158 reactions and 60 genes.

1. trans-Permethrin acylhydrolase, EC 3.1.1.88
   H2O + trans-Permethrin <-> (3-Phenoxyphenyl)methanol + (1S,3R)-3-(2,2-Dichloroethenyl)-2,2-dimethylcyclopropanecarboxylate  (cytosol)

2. peptidoglycan-N-acetylglucosamine amidohydrolase, EC 3.5.1.104
   H2O + Peptideglycan(N-acetyl-D-glucosamine) <-> Acetate + Peptidoglycan-D-glucosamine  (cytosol)

3. Acetamide amidohydrolase, EC 3.5.1.4
   H2O + Acetamide <-> NH3 + Acetate  (cytosol)
   Genes: Pd630_LPD0901669 or Pd630_LPD0901023 or Pd630_LPD02190

4. Acyl-CoA:acetate CoA-transferase, EC 2.8.3.8
   Acetate + Acyl-CoA <-> Acetyl-CoA + Alkanate  (cytosol)

5. 2-amino-4-ketopentanoate thiolase, EC 2.3.1.-
   Acetyl-CoA + D-Alanine <-> CoA + 2-Amino-4-oxopentanoate  (cytosol)

6. Acyl-CoA:beta-D-galactoside 6-acetyltransferase, EC 2.3.1.18
   Acetyl-CoA + beta-D-Galactoside <-> CoA + 6-Acetyl-beta-D-galactoside  (cytosol)

7. acetyl-CoA:phosphinothricin N-acetyltransferase, EC 2.3.1.183
   Acetyl-CoA + Phosphinothricin <-> CoA + N-Acetylphinothricin  (cytosol)

8. Acetyl-CoA:kanamycin-B N6'-acetyltransferase, EC 2.3.1.82
   Acetyl-CoA + Bekanamycin <-> CoA + N6'-Acetylkanamycin-B  (cytosol)

9. Acetyl-CoA:arylamine N-acetyltransferase, EC 2.3.1.5
   Acetyl-CoA + Aniline <-> CoA + N-Acetylarylamine  (cytosol)

10. phenyl acetate acetylhydrolase, EC 3.1.1.2
   Acetate + Phenol <-> H2O + PACT  (cytosol)

11. citrate oxaloacetate-lyase (forming acetate from the pro-S carboxymethyl group of citrate), EC 4.1.3.6
   Citrate <-> Acetate + Oxaloacetate  (cytosol)

12. L-aspartate:2-oxo acid aminotransferase, EC 2.6.1.-
   L-Aspartate + 2-Oxo acid <-> Oxaloacetate + alpha-Amino acid  (cytosol)

13. alpha-amino acid:NAD+ oxidoreductase (deaminating), EC 1.4.1.1, 1.4.1.10, 1.4.1.12, 1.4.1.15, 1.4.1.19, 1.4.1.2, 1.4.1.20, 1.4.1.3, 1.4.1.4, 1.4.1.5, 1.4.1.7, 1.4.1.8, 1.4.1.9
   H2O + NAD + alpha-Amino acid <-> NADH + NH3 + H+ + 2-Oxo acid  (cytosol)

14. S-adenosyl-L-methionine:rRNA (guanine-N1-)-methyltransferase, EC 2.1.1.187, 2.1.1.188, 2.1.1.51
   S-Adenosyl-L-methionine + rRNA <-> S-Adenosyl-homocysteine + rRNA containing N1-methylguanine  (cytosol)

15. S-adenosyl-L-methionine:rRNA (guanine-N2-)-methyltransferase, EC 2.1.1.171, 2.1.1.172, 2.1.1.173, 2.1.1.174, 2.1.1.52
   S-Adenosyl-L-methionine + rRNA <-> S-Adenosyl-homocysteine + rRNA containing N2-methylguanine  (cytosol)

16. S-Adenosyl-L-methionine:tRNA (guanosine-2'-O-)-methyltransferase, EC 2.1.1.34
   S-Adenosyl-L-methionine + tRNA guanine <-> S-Adenosyl-homocysteine + tRNA containing 2'-O-methylguanosine  (cytosol)

17. S-Adenosyl-L-methionine:tRNA guanine N7-methyltransferase, EC 2.1.1.33
   S-Adenosyl-L-methionine + tRNA guanine <-> S-Adenosyl-homocysteine + tRNA containing N7-methylguanine  (cytosol)

18. S-Adenosyl-L-methionine:DNA (cytosine-5-)-methyltransferase, EC 2.1.1.37
   S-Adenosyl-L-methionine + DNA <-> S-Adenosyl-homocysteine + DNA 5-methylcytosine  (cytosol)

19. S-adenosyl-L-methionine:(E)-prop-1-ene-1,2,3-tricarboxylate 2'-O-methyltransferase, EC 2.1.1.144
   S-Adenosyl-L-methionine + trans-Aconitate <-> S-Adenosyl-homocysteine + (E)-3-(Methoxycarbonyl)pent-2-enedioate  (cytosol)
   Genes: Pd630_LPD06484

20. S-Adenosyl-L-methionine:tRNA guanine N1-methyltransferase
   S-Adenosyl-L-methionine + tRNA guanine <-> S-Adenosyl-homocysteine + tRNA containing N1-methylguanine  (cytosol)

21. peptide-L-methionine:thioredoxin-disulfide S-oxidoreductase [L-methionine (S)-S-oxide-forming], EC 1.8.4.11
   H2O + trdox + Peptide-L-methionine <-> trdrd + Peptide-L-methionine (S)-S-oxide  (cytosol)

22. peptide-methionine:thioredoxin-disulfide S-oxidoreductase, EC 1.8.4.12
   H2O + trdox + Peptide-L-methionine <-> trdrd + Peptide-L-methionine (R)-S-oxide  (cytosol)

23. glutharedoxin:arsenate oxidoreductase, EC 1.20.4.1
   Glutaredoxin + Arsenate <-> Arsenite + Glutaredoxin disulfide  (cytosol)

24. DNA-6-O-methylguanine:protein-L-cysteine S-methyltransferase, EC 2.1.1.63
   Protein L-cysteine + DNA containing 6-O-methylguanine <-> Protein S-methyl-L-cysteine + DNA containing guanine  (cytosol)

25. Carboxylic-ester hydrolase
   H2O + Ester <-> Carboxylic acid + Alcohol  (cytosol)

26. aldehyde:NADP+ oxidoreductase, EC 1.2.1.4, 1.2.1.5
   H2O + NADP + RCHO <-> NADPH + Carboxylic acid + H+  (cytosol)

27. triacylglycerol acylhydrolase, EC 3.1.1.3, 3.1.1.34, 3.1.1.79
   H2O + Triglyceride <-> Carboxylic acid + 1,2-Diacyl-sn-glycerol  (cytosol)

28. Aldehyde:NAD+ oxidoreductase, EC 1.2.1.3, 1.2.1.5
   H2O + NAD + RCHO <-> NADH + Carboxylic acid + H+  (cytosol)

29. Alkanal,reduced-FMN:oxygen oxidoreductase (1-hydroxylating, luminescing), EC 1.14.14.3
   O2 + RCHO + FMNH2 <-> H2O + Carboxylic acid + FMN + hn  (cytosol)

30. N-acyl-D-amino acid amidohydrolase
   H2O + N-Acyl-D-amino acid <-> Carboxylic acid + D-Amino acid  (cytosol)

31. N-Acylsphingosine amidohydrolase, EC 3.5.1.23
   H2O + Ceramide <-> Carboxylic acid + Sphingoid  (cytosol)

32. Anilide amidohydrolase, EC 3.5.1.13
   H2O + Anilide <-> Carboxylic acid + Aniline  (cytosol)

33. N -Carbamoyl-D-amino acid amidohydrolase, EC 3.5.1.77
   H2O + N-Carbamoyl-D-amino acid <-> CO2 + NH3 + D-Amino acid  (cytosol)

34. plastocyanin:ferredoxin oxidoreductase (light-dependent), EC 1.97.1.12
   Oxidizedferredoxin + hn + Reduced plastocyanin <-> Reducedferredoxin + Oxidized plastocyanin  (cytosol)

35. Ferredoxin:NADP+ oxidoreductase, EC 1.18.1.2
   NADP + H+ + 2 Reducedferredoxin <-> NADPH + 2 Oxidizedferredoxin  (cytosol)

36. 1-deoxypentalenate,reduced ferredoxin:oxygen oxidoreductase, EC 1.14.15.11
   O2 + Reducedferredoxin + 1-Deoxypentalenate <-> H2O + Oxidizedferredoxin + Pentalenate  (cytosol)

37. plastoquinol:oxidized-plastocyanin oxidoreductase
   2 Oxidized plastocyanin + Plastoquinol <-> Plastoquinone + 2 Reduced plastocyanin  (cytosol)

38. thiol-containing-reductant:hydroperoxide oxidoreductase, EC 1.11.1.15
   ROOH + 2 Thiol-containing reductant <-> H2O + Alcohol + R-S-S-R  (cytosol)

39. Glycerophosphodiester glycerophosphohydrolase, EC 3.1.4.46
   H2O + Glycerophosphodiester <-> Alcohol + Glycerol-3-phosphate  (cytosol)

40. phosphate-monoester phosphohydrolase, EC 3.1.3.1, 3.1.3.2
   H2O + Phosphate monoester <-> Phosphate + Alcohol  (cytosol)

41. D-5-monosubstituted-hydantoin racemase, EC 5.1.99.5
   D-5-Monosubstituted hydantoin <-> L-5-Monosubstituted hydantoin  (cytosol)

42. Cyclopentanol:NAD+ oxidoreductase, EC 1.1.1.163
   NAD + Cyclopentanol <-> NADH + H+ + Cyclopentanone  (cytosol)

43. UDP-alpha-D-glucose:N-acetyl-alpha-D-glucosaminyl-diphospho-ditrans,octacis-undecaprenol beta-1,3-glucosyltransferase, EC 2.4.1.305
   UDP-glucose + Undecaprenyl diphospho N-acetyl-glucosamine <-> UDP + beta-D-Glc-(1->3)-alpha-D-GlcNAc-diphospho-ditrans,octacis-undecaprenol  (cytosol)

44. (R)-piperazine-2-carboxamide amidohydrolase, EC 3.5.1.100
   H2O + (R)-Piperazine-2-carboxamide <-> NH3 + (R)-Piperazine-2-carboxylic acid  (cytosol)

45. UDP-glucose:ditrans,octacis-undecaprenyl-phosphate glucose phosphotransferase, EC 2.7.8.31
   UDP-glucose + di-trans,poly-cis-Undecaprenyl phosphate <-> UMP + alpha-D-Glucopyranosyl-diphospho-ditrans,octacis-undecaprenol  (cytosol)

46. UDP-N-acetyl-alpha-D-glucosamine:trans,octacis-decaprenyl-phosphate N-acetylglucosaminephosphotransferase, EC 2.7.8.35
   UDP-N-acetylglucosamine + Decaprenol phosphate <-> UMP + N-Acetyl-alpha-D-glucosaminyl-diphospho-trans,octacis-decaprenol  (cytosol)

47. dTDP-6-deoxy-beta-L-mannose:N-acetyl-alpha-D-glucosaminyl-diphospho-trans,octacis-decaprenol 3-alpha-L-rhamnosyltransferase, EC 2.4.1.289
   dTDP-rhamnose + N-Acetyl-alpha-D-glucosaminyl-diphospho-trans,octacis-decaprenol <-> dTDP + alpha-L-Rhamnopyranosyl-(1->3)-N-acetyl-alpha-D-glucosaminyl-diphospho-trans,octacis-decaprenol  (cytosol)

48. fluoroacetyl-CoA hydrolase, EC 3.1.2.29
   H2O + Fluoroacetyl-CoA <-> CoA + HFA  (cytosol)

49. L-lysyl-tRNA(Lys):phosphatidylglycerol 3-O-lysyltransferase
   Phosphatidylglycerol + L-Lysyl-tRNA <-> tRNA(Lys) + 3-Phosphatidyl-1'-(3'-O-L-lysyl)glycerol  (cytosol)

50. CTP,CTP,ATP:tRNA cytidylyl,cytidylyl,adenylyltransferase, EC 2.7.7.72
   ATP + 2 CTP + tRNA precursor <-> 3 PPi + tRNA with a 3' CCA end  (cytosol)

51. N-benzylformamide amidohydrolase, EC 3.5.1.91
   H2O + N-Benzylformamide <-> Formate + Benzylamine  (cytosol)

52. Formyl-L-methionyl peptide amidohydrolase, EC 3.5.1.88
   H2O + Formyl-L-methionyl peptide <-> Formate + Methionyl peptide  (cytosol)

53. N-Acetylmuramoyl-Ala amidohydrolase
   H2O + N-Acetylmuramoyl-Ala <-> L-Alanine + N-Acetylmuramate  (cytosol)

54. Biomass Reaction
   34.7965 H2O + 40.1701 ATP + 0.00780937 NAD + 0.00780937 NADP + 0.00780937 CoA + 0.00780937 FAD + 0.00780937 Pyridoxal phosphate + 0.00780937 S-Adenosyl-L-methionine + 0.256013 L-Glutamate + 0.00780937 Manganese + 0.595803 Glycine + 0.00780937 Zn2+ + 0.500058 L-Alanine + 0.209101 GTP + 0.333546 L-Lysine + 0.234679 L-Aspartate + 0.00780937 Sulfate + 0.288275 L-Arginine + 0.129877 CTP + 0.256013 L-Glutamine + 0.00780937 Copper + 0.149341 L-Methionine + 0.140267 UTP + 0.00780937 Ca2+ + 0.0551573 L-Tryptophan + 0.180562 L-Phenylalanine + 0.134251 L-Tyrosine + 0.0889802 L-Cysteine + 0.438657 L-Leucine + 0.0117469 dATP + 0.0926226 L-Histidine + 0.215426 L-Proline + 0.234679 L-Asparagine + 0.00780937 Co2+ + 0.411598 L-Valine + 0.246647 L-Threonine + 0.00780937 ACP + 0.00780937 K+ + 0.00780937 Riboflavin + 0.0117469 dGTP + 0.00780937 Mg + 0.282551 L-Isoleucine + 0.0117469 dCTP + 0.0117469 TTP + 0.00780937 Cl- + 0.209702 DL-Serine + 0.0924765 Bactoprenyl diphosphate + 0.00780937 Fe+2 + 0.00780937 Fe+3 -> 40 ADP + 39.9922 Phosphate + 0.602395 PPi + 40 H+ + 0.00780937 apo-ACP  (cytosol)

55. rxn06939, EC 1.1.-.-
   A + 2,6-Dihydroxycyclohexane-1-carboxyl-CoA <-> AH2 + 6-Oxo-2-hydroxycyclohexane-1-carboxyl-CoA  (cytosol)

56. hydrogen:(acceptor) oxidoreductase, EC 1.12.99.6
   A + H2 <-> AH2  (cytosol)

57. 3-Oxosteroid:(acceptor) delta1-oxidoreductase, EC 1.3.99.4
   A + 3-Oxosteroid <-> AH2 + 3-Oxo-delta1-steroid  (cytosol)

58. D-fructose:acceptor 5-oxidoreductase, EC 1.1.99.11
   A + D-Fructose <-> AH2 + 5-Dehydro-D-fructose  (cytosol)

59. NADH acceptor oxidoreductase, EC 1.6.99.3, 1.6.99.5
   NADH + A + H+ <-> NAD + AH2  (cytosol)

60. NADPH:acceptor oxidoreductase, EC 1.6.99.1
   NADPH + A + H+ <-> NADP + AH2  (cytosol)

61. tRNA-guanine:queuine tRNA-ribosyltransferase, EC 2.4.2.29
   Base Q + tRNA guanine <-> Guanine + tRNA queuine  (cytosol)

62. Mannose-6-phosphate isomerase, EC 5.3.1.8
   D-mannose-6-phosphate <-> D-fructose-6-phosphate  (cytosol)
   Genes: Pd630_LPD110943

63. D-glucose-6-phosphate aldose-ketose-isomerase, EC 5.3.1.9
   D-glucose-6-phosphate <-> D-fructose-6-phosphate  (cytosol)
   Genes: Pd630_LPD0903588

64. Fructokinase, EC 2.7.1.1, 2.7.1.4
   ATP + D-Fructose <-> ADP + D-fructose-6-phosphate  (cytosol)
   Genes: Pd630_LPD0909059

65. Aconitate hydratase, glyoxysome, EC 4.2.1.3
   Citrate <-> Isocitrate  (cytosol)
   Genes: Pd630_LPD03957 and (Pd630_LPD03957 or Pd630_LPD0323084) and unknown genes

66. Cyclobutadipyrimidine (in DNA) pyrimidine-lyase, EC 4.1.99.3
   Cyclobutadipyrimidine <-> 2 Pyrimidine 5'-deoxynucleotide  (cytosol)

67. D-threonine acetaldehyde-lyase (glycine-forming), EC 4.1.2.42
   D-Threonine <-> Glycine + Acetaldehyde  (cytosol)

68. ethanol:N,N-dimethyl-4-nitrosoaniline oxidoreductase, EC 1.1.99.36
   Ethanol + N,N-Dimethyl-4-nitrosoaniline <-> Acetaldehyde + 4-(Hydroxylamino)-N,N-dimethylaniline  (cytosol)

69. androstan-3alpha,17beta-diol:NAD+ oxidoreductase, EC 1.1.1.53
   NAD + Androstan-3alpha,17beta-diol <-> NADH + H+ + Androstanolone  (cytosol)

70. Aminoacyl-tRNA aminoacylhydrolase, EC 3.1.1.29
   H2O + N-Substituted aminoacyl-tRNA <-> tRNA + N-Substituted amino acid  (cytosol)

71. L-lysine:[tRNA(Ile2)]-cytidine34 ligase (AMP-forming), EC 6.3.4.19
   ATP + L-Lysine + [tRNA(Ile2)]-cytidine34 <-> H2O + PPi + AMP + [tRNA(Ile2)]-lysidine34  (cytosol)

72. long-chain-alcohol:NAD+ oxidoreductase, EC 1.1.1.192
   H2O + 2 NAD + Long-chain alcohol <-> 2 NADH + 2 H+ + Long-chain carboxylate  (cytosol)

73. Long-chain carboxylate:CoA ligase (AMP-forming), EC 6.2.1.3
   ATP + CoA + Long-chain carboxylate <-> PPi + AMP + Acyl-CoA  (cytosol)

74. (3R)-3-hydroxyacyl-CoA hydro-lyase, EC 4.2.1.119
   (R)-3-Hydroxyacyl-CoA <-> H2O + trans-2-Enoyl-CoA  (cytosol)

75. trans-2,3-didehydroacyl-CoA:NADP+ 4-oxidoreductase, EC 1.3.1.34
   NADP + trans-2-Enoyl-CoA <-> NADPH + H+ + trans,trans-2,3,4,5-Tetradehydroacyl-CoA  (cytosol)

76. bromide:hydrogen-peroxide oxidoreductase, EC 1.11.1.18
   H2O2 + RH + HBr <-> 2 H2O + RBr  (cytosol)

77. 3-Hydroxy-2-methylpropanoate:NAD+ oxidoreductase, EC 1.1.1.31
   NAD + 3-Hydroxyisobutyrate <-> NADH + H+ + 3-Oxo-2-methylpropanoate  (cytosol)
   Genes: (Pd630_LPD120676 or Pd630_LPD090950 or Pd630_LPD150495) or (Pd630_LPD0904466 or Pd630_LPD0906546 or Pd630_LPD0906588 or Pd630_LPD120688 or Pd630_LPD03477 or Pd630_LPD0900507 or Pd630_LPD1010468 or Pd630_LPD0909111 or Pd630_LPD0908389 or Pd630_LPD065907 or Pd630_LPD100613 or Pd630_LPD090668 or Pd630_LPD00341 or Pd630_LPD091449 or Pd630_LPD0906465 or Pd630_LPD01928 or Pd630_LPD120594 or Pd630_LPD0906547 or Pd630_LPD0909799) or (Pd630_LPD090950 or Pd630_LPD120676 or Pd630_LPD150495)

78. O-Succinylbenzoyl-CoA 1,4-dihydroxy-2-naphthoate-lyase, EC 4.1.3.36
   Succinylbenzoyl-CoA <-> CoA + 1-4-Dihydroxy-2-naphthoate  (cytosol)
   Genes: (Pd630_LPD0909002 or Pd630_LPD002202 or Pd630_LPD06931) or (Pd630_LPD0904450 or Pd630_LPD07427 or Pd630_LPD100993 or Pd630_LPD0909169 or Pd630_LPD0909170 or Pd630_LPD09001593)

79. GDP-mannose:D-Glc-beta-(1->4)-Glc-alpha-1-diphospho-ditrans,octacis-undecaprenol 3-alpha-mannosyltransferase, EC 2.4.1.252
   GDP-mannose + D-Glc-beta-(1->4)-Glc-alpha-1-diphospho-ditrans,octacis-undecaprenol <-> GDP + D-Man-alpha-(1->3)-D-Glc-beta-(1->4)-D-Glc-alpha-1-diphospho-ditrans,octacis-undecaprenol  (cytosol)

80. tRNA-pseudouridine synthase I, EC 5.4.99.12
   tRNA uridine <-> tRNA pseudouridine  (cytosol)

81. Nomega,Nomega'-dimethyl-L-arginine dimethylamidohydrolase, EC 3.5.3.18
   H2O + NG,NG-Dimethyl-L-arginine <-> Citrulline + (CH3)2NH  (cytosol)
   Genes: Pd630_LPD02818

82. beta-Lactamhydrolase, EC 3.5.2.6
   H2O + beta-Lactam <-> Substituted beta-amino acid  (cytosol)

83. dinucleotide nucleotidohydrolase, EC 3.6.1.9
   H2O + Dinucleotide <-> 2 Mononucleotide  (cytosol)

84. biotin carboxylase, EC 6.3.4.14
   ATP + H2CO3 + Holo-[carboxylase] <-> ADP + Phosphate + Carboxybiotin-carboxyl-carrier protein  (cytosol)
   Genes: (Pd630_LPD110903 or Pd630_LPD110902 or Pd630_LPD091081 or Pd630_LPD110901) and unknown gene and (Pd630_LPD110902 or Pd630_LPD091081 or Pd630_LPD17024 or Pd630_LPD110901 or Pd630_LPD0909193 or Pd630_LPD110903) and unknown gene

85. (Deoxyribonucleotide)n:5'-phospho-(deoxyribonucleotide)m ligase (AMP-forming, NMN-forming), EC 6.5.1.2
   NAD <-> AMP + Nicotinamide ribonucleotide  (cytosol)

86. PEPTIDYLPROLYL-ISOMERASE-RXN.e, EC 5.2.1.8
   Peptidylproline (omega=180) <-> Peptidylproline (omega=0)  (cytosol)

87. epoxide hydrolase
   H2O + Epoxide <-> 1,2-Ethanediol  (cytosol)

88. Aliphatic amide hydro-lyase, EC 4.2.1.84
   Aliphatic amide <-> H2O + R-CN  (cytosol)

89. Dolichyl-phosphate-D-mannose:protein O-D-mannosyltransferase, EC 2.4.1.109
   Protein serine + Dolichyl phosphate D-mannose <-> Dolichyl phosphate + O-D-Mannosylprotein  (cytosol)

90. tRNA(adenine34) aminohydrolase, EC 3.5.4.33
   H2O + tRNA adenine <-> NH3 + tRNA hypoxanthine  (cytosol)

91. Lactose galactohydrolase, EC 3.2.1.108
   H2O + LACT <-> D-Glucose + Galactose  (cytosol)
   Genes: Pd630_LPD02070 or Pd630_LPD02070

92. Polyphosphate:D-glucose 6-phosphotransferase, EC 2.7.1.63
   D-Glucose <-> D-glucose-6-phosphate  (cytosol)

93. D-glucose-6-phosphate:F420 1-oxidoreductase, EC 1.1.98.2
   D-glucose-6-phosphate + Coenzyme F420 <-> Reduced coenzyme F420 + 6-phospho-D-glucono-1-5-lactone  (cytosol)

94. Xylose isomerase, EC 5.3.1.5
   D-Glucose <-> D-Fructose  (cytosol)
   Genes: Pd630_LPD0903588

95. (Deoxyribonucleotide)n:5'-phospho-(deoxyribonucleotide)m ligase (AMP-forming), EC 6.5.1.1
   ATP <-> PPi + AMP  (cytosol)

96. 3'(2'),5'-bisphosphate nucleotidase, EC 3.1.3.7
   H2O + Adenosine 3-5-bisphosphate <-> Phosphate + AMP  (cytosol)
   Genes: Pd630_LPD033271

97. D-glucosamine:oxygen 1-oxidoreductase, EC 1.1.3.-
   H2O + O2 + GLUM <-> H2O2 + Glucosaminate  (cytosol)

98. (S)(+)-allantoin amidohydrolase, EC 3.5.2.5
   H2O + Allantoin <-> Allantoate  (cytosol)
   Genes: Pd630_LPD0908884

99. Phloretin 1,3,5-trihydroxy-benzenehydrolase, EC 3.7.1.4
   H2O + Phloretin <-> Phloretate + Phloroglucinol  (cytosol)

100. dTDP-4-oxo-2,6-dideoxy-D-glucose 5-epimerase, EC 5.1.3.-
   dTDP-4-oxo-2,6-dideoxy-alpha-D-glucose <-> dTDP-4-oxo-2,6-dideoxy-L-glucose  (cytosol)

101. Haloacetate halidohydrolase, EC 3.8.1.3
   H2O + Haloacetate <-> Glycolate + Halide  (cytosol)

102. 1-Haloalkane halidohydrolase, EC 3.8.1.5
   H2O + 1-Haloalkane <-> 1-Alcohol + Halide  (cytosol)

103. primary_alcohol:NADP+ oxidoreductase, EC 1.1.1.2, 1.1.1.71
   NADP + 1-Alcohol <-> NADPH + RCHO + H+  (cytosol)

104. RCH2NH2:oxygen oxidoreductase(deaminating)(flavin-containing), EC 1.4.3.21, 1.4.3.4
   H2O + O2 + RCH2NH2 <-> NH3 + H2O2 + RCHO  (cytosol)

105. (S)-2-haloacid halidohydrolase, EC 3.8.1.10, 3.8.1.2
   H2O + (S)-2-Haloacid <-> Halide + (R)-2-Hydroxyacid  (cytosol)

106. GTP:GTP guanylyltransferase, EC 2.7.7.65
   2 GTP <-> 2 PPi + cdiGMP  (cytosol)

107. N,N-Dimethylglycine:oxygen oxidoreductase (demethylating), EC 1.5.3.10
   H2O + O2 + Dimethylglycine <-> H2O2 + Formaldehyde + Sarcosine  (cytosol)

108. 2-dehydropantoate formaldehyde-lyase (3-methyl-2-oxobutanoate-forming), EC 2.1.2.11, 4.1.2.12
   2-Dehydropantoate <-> Formaldehyde + 3-Methyl-2-oxobutanoate  (cytosol)
   Genes: Pd630_LPD0903601

109. 3-Methyl-2-oxobutanoate:lipoamide oxidoreductase(decarboxylating and acceptor-2-methylpropanoylating), EC 1.2.4.4
   3-Methyl-2-oxobutanoate + Enzyme N6-(lipoyl)lysine <-> CO2 + [Dihydrolipoyllysine-residue (2-methylpropanoyl)transferase] S-(2-methylpropanoyl)dihydrolipoyllysine  (cytosol)

110. aryl-sulfate sulfohydrolase, EC 3.1.6.1
   H2O + Arylsulfate <-> Sulfate + Phenol  (cytosol)

111. R10202
   Sulfate <-> Sulfite + 2 e-  (cytosol)

112. rxn11584, EC 3.1.8.1
   H2O + Aryl dialkyl phosphate <-> Dialkyl phosphate + Phenol  (cytosol)
   Genes: Pd630_LPD07972

113. 2.3.1.41-RXN.e
   Acyl-[acyl-carrier protein] + Malonyl-acyl-carrierprotein- <-> CO2 + ACP + 3-Oxoacyl-[acyl-carrier protein]  (cytosol)

114. UDP-N-acetyl-D-glucosamine:1D-myo-inositol 3-phosphate alpha-D-glycosyltransferase, EC 2.4.1.250
   UDP-N-acetylglucosamine + Inositol 3-phosphate <-> UDP + 1-O-(2-Acetamido-2-deoxy-alpha-D-glucopyranosyl)-1D-myo-inositol 3-phosphate  (cytosol)

115. 1,2-bis(4-hydroxy-3-methoxyphenyl)ethylene:oxygen oxidoreductase (alpha-beta-bond-cleaving), EC 1.13.11.43
   O2 + 1,2-Bis(4-hydroxy-3-methoxyphenyl)ethylene <-> 2 Vanillin  (cytosol)

116. Biotin:apo-[acetyl-CoA:carbondioxide ligase (ADP-forming)] ligase (AMP-forming), EC 6.3.4.15
   ATP + BIOT + Apo-[acetyl-CoA carboxylase] <-> PPi + AMP + Holo-[acetyl-CoA carboxylase]  (cytosol)

117. ATP:ATP adenylyltransferase (cyclizing), EC 2.7.7.85
   2 ATP <-> 2 PPi + Cyclic di-3',5'-adenylate  (cytosol)

118. N-acyl-L-homoserine-lactone lactonohydrolase, EC 3.1.1.81
   H2O + N-Acyl-L-homoserine lactone <-> N-Acyl-L-homoserine  (cytosol)

119. putidaredoxin:NAD+ oxidoreductase, EC 1.18.1.5
   NAD + Putidaredoxin <-> NADH + H+ + Oxidized putidaredoxin  (cytosol)

120. NDP-glucose:3-phospho-D-glycerate 2-alpha-D-glucosyltransferase, EC 2.4.1.266
   3-Phosphoglycerate + NDP-glucose <-> NDP + 2-O-(alpha-D-Glucopyranosyl)-3-phospho-D-glycerate  (cytosol)

121. polyribonucleotide:phosphate nucleotidyltransferase, EC 2.7.7.8
   Phosphate <-> NDP  (cytosol)

122. flavin:NAD+ oxidoreductase, EC 1.5.1.36
   NAD + Reduced flavin <-> NADH + H+ + Flavin  (cytosol)

123. tRNA containing 5-carboxymethylaminomethyl-2-thiouridine:oxygen oxidoreductase, EC 1.5.3.-
   H2O + O2 + tRNA containing cnm5s2U <-> H2O2 + Glyoxalate + tRNA containing 5-aminomethyl-2-thiouridine  (cytosol)

124. nitric oxide, NAD(P)H2:oxygen oxidoreductase, EC 1.14.12.17
   NADH + 2 O2 + H+ + 2 NO <-> NAD + 2 Nitrate  (cytosol)

125. FADH2:NAD+ oxidoreductase, EC 1.5.1.37
   NAD + FADH2 <-> NADH + FAD + H+  (cytosol)

126. 10-Formyltetrahydrofolate:L-glutamate ligase (ADP-forming), EC 6.3.2.12, 6.3.2.17
   ATP + L-Glutamate + 10-Formyltetrahydrofolate <-> ADP + Phosphate + 10-Formyl-THF-L-glutamate  (cytosol)
   Genes: Pd630_LPD09005230 and Pd630_LPD09005230

127. acyl-[acyl-carrier-protein]:NAD+ oxidoreductase, EC 1.3.1.9
   NAD + Acyl-[acyl-carrier protein] <-> NADH + H+ + trans-2,3-Dehydroacyl-[acyl-carrier protein]  (cytosol)

128. Acyl-[acyl-carrier protein]:NADP+ oxidoreductase, EC 1.3.1.10, 1.3.1.104, 1.3.1.39
   NADP + Acyl-[acyl-carrier protein] <-> NADPH + H+ + trans-2,3-Dehydroacyl-[acyl-carrier protein]  (cytosol)

129. L-Histidinol:NAD+ oxidoreductase, EC 1.1.1.23
   H2O + 2 NAD + L-Histidinol <-> 2 NADH + 2 H+ + L-Histidine  (cytosol)
   Genes: Pd630_LPD05124

130. cutin hydrolase, EC 3.1.1.74
   H2O + Cutin <-> Cutin monomer  (cytosol)

131. L-serine:NADP+ 3-oxidoreductase, EC 1.1.1.276
   NADP + L-Serine <-> NADPH + H+ + 2-Aminomalonate semialdehyde  (cytosol)

132. phenylacetone,NADPH:oxygen oxidoreductase, EC 1.14.13.92
   NADPH + O2 + H+ + Phenylacetone <-> H2O + NADP + benzylacetate  (cytosol)

133. Polyphosphate phosphohydrolase, EC 3.6.1.11
   H2O <-> Phosphate  (cytosol)

134. Phosphoenolpyruvate:protein-L-histidine N-pros-phosphotransferase, EC 2.7.3.9
   Phosphoenolpyruvate + Protein histidine <-> Pyruvate + Protein N-pros-phosphohistidine  (cytosol)

135. (R)-2-(4-chloro-2-methylphenoxy)propanoate,2-oxoglutarate:oxygen oxidoreductase (pyruvate-forming), EC 1.14.11.44
   O2 + 2-Oxoglutarate + Mecoprop-P <-> CO2 + Pyruvate + Succinate + 4-Chloro-2-methylphenol  (cytosol)

136. N5-(L-1-carboxyethyl)-L-ornithine:NADP+ oxidoreductase (L-ornithine-dorming), EC 1.5.1.24
   H2O + NADP + N5-(L-1-Carboxyethyl)-L-ornithine <-> NADPH + Pyruvate + Ornithine + H+  (cytosol)

137. R10933
   None + H2O <-> alpha-Aminoadipate carrier protein LysW + Ornithine  (cytosol)

138. R10929
   L-Glutamate + ATP + alpha-Aminoadipate carrier protein LysW <-> ADP + None + Phosphate  (cytosol)

139. R10930
   ATP + None <-> ADP + None  (cytosol)

140. R10931
   NADPH + None + H+ <-> None + NADP + Phosphate  (cytosol)

141. R10932
   L-Glutamate + None <-> 2-Oxoglutarate + None  (cytosol)

142. rxn11735, EC 6.4.1.7
   ATP + 2-Oxoglutarate + H2CO3 <-> ADP + Phosphate + Oxalosuccinate  (cytosol)

143. 1-deoxypentalenic acid,2-oxoglutarate:oxygen oxidoreductase, EC 1.14.11.35
   O2 + 2-Oxoglutarate + 1-Deoxypentalenate <-> CO2 + Succinate + 1-Deoxy-11beta-hydroxypentalenate  (cytosol)

144. succinate:menaquinone oxidoreductase, EC 1.3.5.4
   Succinate + C15602 <-> Fumarate + p-Hydroquinone  (cytosol)

145. chloride:hydrogen-peroxide oxidoreductase, EC 1.11.1.10
   H2O2 + Cl- + RH <-> 2 H2O + RCl  (cytosol)

146. NADPH2:quinone oxidoreductase
   NADPH + H+ + 2 C15602 <-> NADP + 2 Semidione  (cytosol)

147. GDP-mannose:undecaprenyl-phosphate D-mannosyltransferase, EC 2.4.1.54
   GDP-mannose + di-trans,poly-cis-Undecaprenyl phosphate <-> GDP + D-Mannosyl-1-phosphoundecaprenol  (cytosol)

148. Sugar-phosphate phosphohydrolase, EC 3.1.3.23
   H2O + Sugar phosphate <-> Phosphate + Sugar  (cytosol)

149. 2-Aryl-2-methylmalonate carboxy-lyase, EC 4.1.1.76
   2-Aryl-2-methylmalonate <-> CO2 + 2-Arylpropionate  (cytosol)

150. 8-oxoguanine aminohydrolase, EC 3.5.4.32
   H2O + 8-Oxoguanine <-> NH3 + Urate  (cytosol)

151. 4a-hydroxytetrahydrobiopterin hydro-lyase, EC 4.2.1.96
   4a-Hydroxytetrahydrobiopterin <-> H2O + Dihydrobiopterin  (cytosol)

152. (R)-2-hydroxybutane-1,2,4-tricarboxylate hydro-lyase [(1R,2S)-1-hydroxybutane-1,2,4-tricarboxylate-forming], EC 4.2.1.114
   Homocitrate <-> Homoisocitrate  (cytosol)

153. Protein-tyrosine-phosphate phosphohydrolase, EC 3.1.3.48
   H2O + Protein tyrosine phosphate <-> Phosphate + Protein tyrosine  (cytosol)

154. ATP:[protein]-L-tyrosine O-phosphotransferase, EC 2.7.10.1, 2.7.10.2, 2.7.12.1, 2.7.12.2
   ATP + Protein tyrosine <-> ADP + Protein tyrosine phosphate  (cytosol)
   Genes: Pd630_LPD02701

155. Ubiquinol:ferricytochrome-c oxidoreductase, EC 1.10.2.2
   2 Cytochrome c3+ + QH2 <-> 2 H+ + 2 Cytochrome c2+ + Q  (cytosol)

156. Ferrocytochrome-c:oxygen oxidoreductase, EC 1.7.2.1, 1.9.3.1
   O2 + 4 H+ + 4 Cytochrome c2+ <-> 2 H2O + 4 Cytochrome c3+  (cytosol)
   Genes: Pd630_LPD09005039 or (Pd630_LPD091706 or Pd630_LPD03112) or Pd630_LPD09005038 or Pd630_LPD05226

157. ATP:protein phosphotransferase, EC 2.7.11.1, 2.7.11.10, 2.7.11.11, 2.7.11.12, 2.7.11.13, 2.7.11.17, 2.7.11.21, 2.7.11.22, 2.7.11.24, 2.7.11.25, 2.7.11.30, 2.7.11.8, 2.7.11.9, 2.7.12.1, 2.7.12.2
   ATP + Protein <-> ADP + Phosphoprotein  (cytosol)

158. Phosphoprotein phosphohydrolase, EC 3.1.3.16
   H2O + Phosphoprotein <-> Phosphate + Protein  (cytosol)